One subsystem of iCTH669 (jonathanrsr/ChE-411-Project), a genome-scale metabolic model of an organism or community that the file does not name: 5 reactions and 12 genes.
The model file names no subsystems; reactions are grouped by the subsystem or pathway that their identifiers have in BiGG, VMH, KEGG or MetaCyc, so a group may be only a fragment of its pathway.

1. Alanine racemase, EC 5.1.1.1
   L Alanine c => D Alanine c  (cytosol)
   Genes: GenBank_alanine_racemase_Clo1313_0288 or GenBank_alanine_racemase_domain_protein_Clo1313_1429
   Rhea 20249, 20250, 20251, 20252; KEGG R00401; MetaNetX MNXR626

2. Aspartyl-tRNA(Asn) amidotransferase, EC 6.3.5.6
   asptrnaasn_c + ATP_c + L Glutamine c + H2O_c => ADP_c + Asn tRNAAsn c + L Glutamate c + H plus c + Phosphate_c  (cytosol)
   Genes: GenBank_glutamyl__tRNAGln_amidotransferase,_C_subunit_Clo1313_1181 or GenBank_glutamyl__tRNAGln_amidotransferase,_A_subunit_Clo1313_1182 or GenBank_glutamyl__tRNAGln_amidotransferase,_A_subunit_Clo1313_2305 or GenBank_glutamyl__tRNAGln_amidotransferase,_B_subunit_Clo1313_1183 or GenBank_glutamyl__tRNAGln_amidotransferase,_B_subunit_Clo1313_2304 or GenBank_glutamyl__tRNAGln_amidotransferase,_C_subunit_Clo1313_2306
   Rhea 14513, 14514, 14515, 14516; MetaNetX MNXR36000

3. Aspartate transaminase, EC 2.6.1.1
   L Glutamate c + Oxaloacetate_c => 2 Oxoglutarate c + L Aspartate c  (cytosol)
   Genes: GenBank_aminotransferase_class_I_and_II_Clo1313_1467 or GenBank_aminotransferase_class_I_and_II_Clo1313_1657
   Rhea 21824, 21825, 21826, 21827; KEGG R00355; MetaNetX MNXR32641

4. Asparagine synthetase, EC 6.3.1.1, 6.3.5.4
   L Aspartate c + ATP_c + NH3_c => AMP_c + L Asparagine c + H plus c + PPi_c  (cytosol)
   Genes: GenBank_aspartate/ammonia_ligase_Clo1313_2163 or GenBank_asparagine_synthase_glutamine__hydrolyzing_Clo1313_1681
   Rhea 11372, 11373, 11374, 11375; KEGG R00483; MetaNetX MNXR844

5. Asparagine synthase (glutamine-hydrolysing), EC 6.3.5.4
   L Aspartate c + ATP_c + L Glutamine c + H2O_c => AMP_c + L Asparagine c + L Glutamate c + H plus c + PPi_c  (cytosol)
   Genes: GenBank_asparagine_synthase_glutamine__hydrolyzing_Clo1313_1681 or GenBank_aspartate/ammonia_ligase_Clo1313_2163
   Rhea 12228, 12229, 12230, 12231, 24877; KEGG R00578; MetaNetX MNXR33036

Genes: GenBank_aminotransferase_class_I_and_II_Clo1313_1467, GenBank_aminotransferase_class_I_and_II_Clo1313_1657, GenBank_alanine_racemase_Clo1313_0288, GenBank_alanine_racemase_domain_protein_Clo1313_1429, GenBank_aspartate/ammonia_ligase_Clo1313_2163, GenBank_asparagine_synthase_glutamine__hydrolyzing_Clo1313_1681, GenBank_glutamyl__tRNAGln_amidotransferase,_C_subunit_Clo1313_1181, GenBank_glutamyl__tRNAGln_amidotransferase,_A_subunit_Clo1313_1182, GenBank_glutamyl__tRNAGln_amidotransferase,_A_subunit_Clo1313_2305, GenBank_glutamyl__tRNAGln_amidotransferase,_B_subunit_Clo1313_1183, GenBank_glutamyl__tRNAGln_amidotransferase,_B_subunit_Clo1313_2304, GenBank_glutamyl__tRNAGln_amidotransferase,_C_subunit_Clo1313_2306

Subsystem: Alanine and Aspartate Metabolism